One subsystem of EMBL GEMs Clostridium polynesiense MS1, a genome-scale metabolic model of Clostridium polynesiense MS1: 14 reactions and 19 genes.
The model file names no subsystems; reactions are grouped by the subsystem or pathway that their identifiers have in BiGG, VMH, KEGG or MetaCyc, so a group may be only a fragment of its pathway.

1. 3-deoxy-D-arabino-heptulosonate 7-phosphate synthetase, EC 2.5.1.54
   D-Erythrose 4-phosphate + H2O + Phosphoenolpyruvate => 2-Dehydro-3-deoxy-D-arabino-heptonate 7-phosphate + Phosphate  (cytosol)
   Genes: WP_040211986.1

2. 3-dehydroquinate synthase, EC 4.2.3.4
   2-Dehydro-3-deoxy-D-arabino-heptonate 7-phosphate => 3-Dehydroquinate + Phosphate  (cytosol)
   Genes: WP_040211886.1 or WP_082023866.1

3. 3-dehydroquinate dehydratase, irreversible, EC 4.2.1.10
   3-Dehydroquinate => 3-Dehydroshikimate + H2O  (cytosol)
   Genes: WP_040211885.1

4. Shikimate dehydrogenase, EC 1.1.1.282
   3-Dehydroshikimate + H+ + NADPH <=> NADP+ + Shikimate  (cytosol)
   Genes: WP_040211595.1

5. Shikimate kinase, EC 2.7.1.71
   ATP + Shikimate => ADP + H+ + Shikimate 5-phosphate  (cytosol)
   Genes: WP_040211886.1

6. 3-phosphoshikimate 1-carboxyvinyltransferase, EC 2.5.1.19
   Phosphoenolpyruvate + Shikimate 5-phosphate <=> 5-O-(1-Carboxyvinyl)-3-phosphoshikimate + Phosphate  (cytosol)
   Genes: WP_040214794.1

7. Chorismate synthase, EC 4.2.3.5
   5-O-(1-Carboxyvinyl)-3-phosphoshikimate => Chorismate + Phosphate  (cytosol)
   Genes: WP_040212178.1

8. Chorismate mutase, EC 5.4.99.5
   Chorismate => Prephenate  (cytosol)
   Genes: WP_040211801.1 or WP_040211986.1 or WP_052447507.1

9. Prephenate dehydratase, EC 4.2.1.91
   H+ + Prephenate => CO2 + H2O + Phenylpyruvate  (cytosol)

10. Indolepyruvate ferredoxin oxidoreductase (phenylpyvurate)
   CoA + Phenylpyruvate + Ferredoxin (oxidized form 4:2) <=> CO2 + H+ + Phenylacetyl-CoA + Ferredoxin (reduced form 4:2)  (cytosol)
   Genes: (WP_040211959.1 and WP_040211960.1) or (WP_040212955.1 and WP_040212956.1 and WP_040212957.1 and WP_040212959.1)

11. Indolepyruvate ferredoxin oxidoreductase (hydroxyphenylpyvurate)
   3-(4-Hydroxyphenyl)pyruvate + CoA + Ferredoxin (oxidized form 4:2) <=> CO2 + H+ + 4 Hydroxyphenylacetyl CoA C29H42N7O18P3S + Ferredoxin (reduced form 4:2)  (cytosol)
   Genes: (WP_040211959.1 and WP_040211960.1) or (WP_040212955.1 and WP_040212956.1 and WP_040212957.1 and WP_040212959.1)

12. Indolepyruvate ferredoxin oxidoreductase
   CoA + Indolepyruvate + Ferredoxin (oxidized form 4:2) <=> CO2 + H+ + Ferredoxin (reduced form 4:2) + S-2-(indol-3-yl)acetyl-CoA  (cytosol)
   Genes: (WP_040211959.1 and WP_040211960.1) or (WP_040212955.1 and WP_040212956.1 and WP_040212957.1 and WP_040212959.1)

13. Phenylalanine transaminase, EC 2.6.1.9
   2-Oxoglutarate + L-Phenylalanine <=> L-Glutamate + Phenylpyruvate  (cytosol)
   Genes: WP_040211767.1 or WP_040211786.1 or WP_040213241.1 or WP_052447441.1

14. Tyrosine transaminase, EC 2.6.1.1, 2.6.1.5, 2.6.1.57
   2-Oxoglutarate + L-Tyrosine <=> 3-(4-Hydroxyphenyl)pyruvate + L-Glutamate  (cytosol)
   Genes: WP_040211767.1 or WP_040213241.1 or WP_052447441.1

Genes: WP_040211801.1, WP_040211986.1, WP_052447507.1, WP_040212178.1, WP_040211886.1, WP_082023866.1, WP_040211885.1, WP_040211959.1, WP_040211960.1, WP_040212955.1, WP_040212956.1, WP_040212957.1, WP_040212959.1, WP_040211767.1, WP_040211786.1, WP_040213241.1, WP_052447441.1, WP_040214794.1, WP_040211595.1

Subsystem: Tyrosine, Tryptophan, and Phenylalanine Metabolism